Reactions with no subsystem in an organism or community that the file does not name (part 1 of 2)
Subsystem of PpuMBEL1071 (opencobra/m_model_collection), a genome-scale metabolic model of an organism or community that the file does not name. It holds 1036 reactions.

1. I96
   SAH -> HCYS + ADN  (cell)

2. R0304
   ADN -> RIB + AD  (cell)

3. R0263
   AD + PRPP -> PPi + AMP  (cell)

4. PPP_rbsK
   ATP + RIB -> ADP + R5P  (cell)

5. PPP_rpiA
   RL5P <-> R5P  (cell)

6. PPP_xanA
   R1P <-> R5P  (cell)

7. PPP_tktA1
   X5P + R5P <-> G3P + S7P  (cell)

8. GLY_fda
   FDP <-> DHAP + G3P  (cell)

9. GLY_tpiA
   DHAP <-> G3P  (cell)

10. GLY_gap
   NAD + PI + G3P <-> NADH + a_13PDG  (cell)

11. GLY_pgk
   ADP + a_13PDG <-> ATP + a_3PG  (cell)

12. GLY_pgm
   a_3PG <-> a_2PG  (cell)

13. GLY_eno
   a_2PG <-> PEP  (cell)

14. GLY_pykAF
   ADP + PEP -> ATP + PYR  (cell)

15. TCA_accC
   ATP + PYR + CO2 -> OA + ADP + PI  (cell)

16. TCA_gltA
   OA + ACCOA -> CIT + COA  (cell)

17. TCA_acnAB
   CIT <-> ICIT  (cell)

18. TCA_icd
   NADP + ICIT <-> AKG + NADPH + CO2  (cell)

19. TCA_kgdAB
   NAD + AKG + COA -> NADH + CO2 + SUCCOA  (cell)

20. TCA_sucDC
   ADP + PI + SUCCOA <-> SUCC + ATP + COA  (cell)

21. TCA_sdhBA
   SUCC + Q -> FUM + QH2  (cell)

22. TCA_fumC
   FUM <-> MAL  (cell)

23. TCA_mdh
   NAD + MAL <-> OA + NADH  (cell)

24. R0109
   OA -> PYR + CO2  (cell)

25. ED_eda
   KDPG <-> PYR + G3P  (cell)

26. PPP_tktA2
   X5P + E4P <-> F6P + G3P  (cell)

27. GLY_pgi2
   G6P <-> F6P  (cell)

28. GLY_pgi3
   bDG6P <-> F6P  (cell)

29. PPP_tal
   G3P + S7P <-> F6P + E4P  (cell)

30. R0179
   DHAP + E4P -> S17BP  (cell)

31. AA_aroFGH
   PEP + E4P -> a_3DDAH7P + PI  (cell)

32. AA_aroB
   a_3DDAH7P -> PI + DQT  (cell)

33. AA_aroD
   DQT <-> DHSK  (cell)

34. AA_aroE
   DHSK + NADPH <-> NADP + SME  (cell)

35. AA_aroKL
   ATP + SME -> ADP + SME3P  (cell)

36. AA_aroA
   PEP + SME3P <-> PI + a_3PSME  (cell)

37. AA_aroC
   a_3PSME -> CHOR + PI  (cell)

38. AA_trpEGD
   GLN + CHOR -> AN + GLU + PYR  (cell)

39. AA_trpGD
   AN + PRPP -> PPi + NPRAN  (cell)

40. AA_trpCF1
   NPRAN -> CPAD5P  (cell)

41. AA_trpCF2
   CPAD5P -> IGP + CO2  (cell)

42. AA_trpBA
   IGP + SER -> G3P + TRP  (cell)

43. R0215
   PYR + G3P -> CO2 + DX5P  (cell)

44. R0216
   NADPH + DX5P -> NADP + MDE4P  (cell)

45. R0217
   CTP + MDE4P -> CDPMDE + PPi  (cell)

46. R0218
   ATP + CDPMDE -> ADP + a_2PCDPMDE  (cell)

47. R0219
   a_2PCDPMDE -> CMP + MDECPP  (cell)

48. R0220
   NADH + MDECPP -> NAD + HMB4PP  (cell)

49. R0221
   NADH + HMB4PP -> NAD + IPP  (cell)

50. m10
   HEPPP + IPP -> OPP + PPi  (cell)

51. R0798
   OPP + a_4HBZ -> O4HBZ + PPi  (cell)

52. R0799
   O4HBZ -> CO2 + a_2OPPP  (cell)

53. R0800
   NADPH + O2 + a_2OPPP -> NADP + a_2O6H  (cell)

54. R0801
   SAM + a_2O6H -> a_2OPMP + SAH  (cell)

55. R0802
   a_2OPMP + NADPH + O2 -> NADP + a_2OPMB  (cell)

56. R0803
   SAM + a_2OPMB -> SAH + a_2OPMMB  (cell)

57. R0804
   NADPH + O2 + a_2OPMMB -> NADP + a_2OMHMB  (cell)

58. R0805
   SAM + a_2OMHMB -> Q + SAH  (cell)

59. PPP_gcd
   Q + GLC -> G15L + QH2  (cell)

60. R0128
   Q + GLYCOLATE <-> GLX + QH2  (cell)

61. R0116
   ACCOA + GLX -> MAL + COA  (cell)

62. PYR_oadA
   NAD + MAL -> NADH + PYR + CO2  (cell)

63. PYR_ldhA
   NAD + LAC <-> NADH + PYR  (cell)

64. R0112
   NAD + PYR + COA -> NADH + ACCOA + CO2  (cell)

65. R0085
   GA1P + ACCOA -> NAGA1P + COA  (cell)

66. R0086
   NAGA1P + UTP -> PPi + UDPNAG  (cell)

67. Peptido
   1.092 ALA + 0.016 THR + 2.185 ALAALA + 0.129 LYS + 0.055 SER + 0.018 ASP + 1.168 MDAPIM + 6.788 ATP + 0.014 LEU + 1.012 UDPNAG + 1.01 UDPNAM + PPEPTIDO + 1.157 DGLU + 0.025 GLY -> 6.788 ADP + PEPTIDO + 1.01 UMP + 1.012 UDP + 6.788 PI  (cell)

68. Biomass
   0.025 LPS + 0.2 RNA + 0.2266 PEPTIDO + 0.03 CAV + 2.9 ATP + 0.3 PHOSPHOLIPID + 0.028 DNA + 0.5 Protein -> 2.9 ADP + 2.9 PI  (cell)

69. R0321
   ATP + UMP <-> ADP + UDP  (cell)

70. R0353
   UMP -> URI + PI  (cell)

71. R0880
   Hxt <-> URI  (cell)

72. R0087
   PEP + UDPNAG -> UDPNAGEP + PI  (cell)

73. R0088
   NADPH + UDPNAGEP -> NADP + UDPNAM  (cell)

74. R0664
   ATP + ALA + UDPNAM -> ADP + UDPNAMA + PI  (cell)

75. R0665
   ATP + DGLU + UDPNAMA -> ADP + UDPNAMAG + PI  (cell)

76. R0667
   ATP + UDPNAMAG + MDAPIM -> ADP + UDPMNLADGMD + PI  (cell)

77. R0668
   ATP + ALAALA + UDPMNLADGMD -> ADP + UDPMNLADGMDDADA + PI  (cell)

78. R0669
   UDCP + UDPMNLADGMDDADA -> UPPMNLADGMDDADA + UMP  (cell)

79. R0670
   UPPMNLADGMDDADA + UDPNAG -> UPPMN_GN_LADGMDDADA + UDP  (cell)

80. R0671
   ATP + NH3 + UPPMN_GN_LADGMDDADA -> ADP + UPPMN_GN_LADGNMDDADA + PI  (cell)

81. I106
   UPPMN_GN_LADGNMDDADA + 5 GLY -> UPPMN_GN_LADGNMD_G_5DADA  (cell)

82. R0672
   UPPMN_GN_LADGNMD_G_5DADA -> PPEPTIDO + UDCPP  (cell)

83. I107
   PPEPTIDO + DALA -> PEPTIDO  (cell)

84. R0666
   UDCPP -> UDCP + PI  (cell)

85. R0634
   UDCP + UDPNAG -> UMP + UNAGA  (cell)

86. R0637
   UACMAM + UNAGA -> UDP + UNAGAMU  (cell)

87. R0643
   UNAGAMU + DTDP4AADDG -> UNAGAMUF + DTDP  (cell)

88. m11
   ATP + DTMP <-> ADP + DTDP  (cell)

89. R0330
   ATP + DTDP <-> ADP + DTTP  (cell)

90. DNA
   4.4 ATP + 0.997 dGTP + 0.621 DTTP + 0.997 dCTP + 0.621 dATP -> 4.4 ADP + DNA + 4.4 PI  (cell)

91. R0638
   G1P + DTTP -> DTDPGLU + PPi  (cell)

92. R0095
   DTDPGLU <-> DTGAL  (cell)

93. R0099
   2 NADP + DTDPGLU -> DTGC + 2 NADPH  (cell)

94. R0639
   DTDPGLU -> DTDP4D6DG  (cell)

95. R0100
   DTDP4D6DG -> GDP4D6DM  (cell)

96. R0101
   NADPH + GDP4D6DM -> NADP + GDPRMN  (cell)

97. R0644
   UNAGAMUF -> UDCPP + OANTIGEN  (cell)

98. R0093
   UDPNAG <-> UACMAM  (cell)

99. R0636
   2 NAD + UACMAM -> UACMAMU + 2 NADH  (cell)

100. R0094
   UDPNAG <-> ACMAM + UDP  (cell)

101. R0092
   ACMAM + PI <-> NAM6P  (cell)

102. R0635
   UDPNAG -> UACMAM  (cell)

103. R0646
   UDPNAG + C140ACP <-> UDPG2AA + ACP  (cell)

104. R0204
   ACP + MALCOA <-> COA + MALACP  (cell)

105. FAS_B
   2 NADPH + MALACP + ACACP -> 2 NADP + C040ACP + CO2 + ACP  (cell)

106. R0205
   ACCOA + ACP -> COA + ACACP  (cell)

107. FAS_HX
   4 NADPH + 2 MALACP + ACACP -> 4 NADP + C060ACP + 2 CO2 + 2 ACP  (cell)

108. R0729
   ACP -> a_4PPNTE + APACP  (cell)

109. R0727
   ATP + a_4PPNTE <-> DPCOA + PPi  (cell)

110. R0728
   ATP + DPCOA -> ADP + COA  (cell)

111. PHHX_Synth
   C060ACP -> ACP + PHHX  (cell)

112. PHHX_BSynth
   RHHXHACOA <-> COA + PHHX  (cell)

113. R2011
   C060ACP -> C060 + ACP  (cell)

114. R0214
   ATP + 2 NAD + 2 FAD + 3 COA + C060 -> 2 FADH2 + 2 NADH + PPi + 3 ACCOA + AMP  (cell)

115. PYR_pta
   ACETYLP + COA <-> ACCOA + PI  (cell)

116. R0134
   2 ACCOA <-> AACCOA + COA  (cell)

117. R0161
   NADP + SHBCOA <-> AACCOA + NADPH  (cell)

118. R0162
   AAC + SUCCOA <-> SUCC + AACCOA  (cell)

119. R0147
   MICIT <-> SUCC + PYR  (cell)

120. R0114
   ATP + PYR -> PEP + PI + AMP  (cell)

121. PYR_ppc
   PEP + CO2 -> OA + PI  (cell)

122. R0145
   OA + PPCOA -> MCIT + COA  (cell)

123. R0146
   MCIT -> MACO  (cell)

124. R1013
   MACO <-> MICIT  (cell)

125. R0656
   PEP + A5P -> PI + KDOP  (cell)

126. R0657
   KDOP -> KDO + PI  (cell)

127. R0658
   CTP + KDO -> PPi + CMPKDO  (cell)

128. R0652
   CMPKDO + LIPIV -> KDOLIPIV + CMP  (cell)

129. R0653
   KDOLIPIV + CMPKDO -> CMP + K2LIPIV  (cell)

130. R0654
   K2LIPIV + C140ACP -> LIPA + ACP  (cell)

131. R0660
   K2LIPIV + C120ACP -> LIPA + ACP  (cell)

132. TRANS_FRUPTS
   PEP -> F1P + PYR  (cell)

133. FRUC_fruK
   ATP + F1P <-> ADP + FDP  (cell)

134. GLY_fbp
   FDP -> F6P + PI  (cell)

135. MANN_R1
   MAN6P <-> F6P  (cell)

136. R0084
   GLN + F6P -> GA6P + GLU  (cell)

137. R0955
   GA6P <-> GA1P  (cell)

138. Protein
   0.776364 PHE + 2.54256 ALA + 1.26003 THR + 1.18329 PRO + 0.002456 TRP + 2.38943 GLN + 1.36651 LYS + 2.0849 LEU + 2.23596 ASN + 1.17936 ILE + 0.491274 HIS + 0.267417 TYR + 1.8514 VAL + 2.38943 GLU + 2.23596 ASP + 40 ATP + 1.16643 ARG + 1.1742 SER + 0.461356 MET + 0.080219 CYS + 2.4885 GLY -> 40 ADP + Protein + 40 PI  (cell)

139. R0135
   AKG + bALA <-> GLU + a_3OPPA  (cell)

140. R0354
   NH3 + ATP + GLU -> GLN + ADP + PI  (cell)

141. R0198
   GLN + NADPH + AKG -> NADP + 2 GLU  (cell)

142. R0355
   NH3 + NADPH + AKG <-> NADP + GLU  (cell)

143. R0357
   ATP + GLU + CYS -> ADP + GCYS + PI  (cell)

144. R0358
   ATP + GCYS + GLY -> ADP + RGT + PI  (cell)

145. R0110
   RGT + MTG -> LTG  (cell)

146. R0111
   LTG -> LAC + RGT  (cell)

147. TRANS_LAC
   Hxt <-> LAC  (cell)

148. R0627
   2 RGT + H2O2 <-> OGT  (cell)

149. R0360
   NADPH + OGT -> NADP + 2 RGT  (cell)

150. R0628
   RGT -> CYSGLY + GLU  (cell)

151. R0630
   CYSGLY -> CYS + GLY  (cell)

152. R0388
   LLCT <-> NH3 + OBUT + CYS  (cell)

153. R0399
   OSLHSER + CYS -> SUCC + LLCT  (cell)

154. R0409
   OAHSER + CYS <-> LLCT + AC  (cell)

155. GLY_fad
   ATP + AC + COA -> ACCOA + PPi + AMP  (cell)

156. R0203
   ATP + ACCOA + CO2 -> ADP + MALCOA + PI  (cell)

157. R0132
   NADPH + O2 + OPCOA <-> NADP + MALCOA  (cell)

158. R0402
   HSER + ACCOA <-> OAHSER + COA  (cell)

159. R0410
   H2S + OAHSER -> AC + HCYS  (cell)

160. GLY_R2
   NADH + AC <-> NAD + ACAL  (cell)

161. GLY_R1
   ACAL + NADH <-> NAD + ETH  (cell)

162. GLY_qedH
   ETH + PQQ -> ACAL + PQQH2  (cell)

163. R0102
   NAD + ACAL -> NADH + AC  (cell)

164. TRANS_AC
   Hxt <-> AC  (cell)

165. R0382
   THR <-> ACAL + GLY  (cell)

166. R0949
   ETHAM <-> NH3 + ACAL  (cell)

167. R0245
   ATP + PRAM + GLY -> ADP + GAR + PI  (cell)

168. R0246
   GAR + FTHF -> FGAR + THF  (cell)

169. R0247
   ATP + GLN + FGAR -> ADP + FGAM + GLU + PI  (cell)

170. R0248
   ATP + FGAM -> ADP + AIR + PI  (cell)

171. R0249
   ATP + AIR + CO2 -> ADP + PI + CAIR  (cell)

172. R0250
   ATP + ASP + CAIR <-> ADP + SAICAR + PI  (cell)

173. R0251
   SAICAR <-> FUM + AICAR  (cell)

174. R0252
   FTHF + AICAR -> PRFICA + THF  (cell)

175. R0253
   PRFICA <-> IMP  (cell)

176. R0233
   IMP -> INS + PI  (cell)

177. R0306
   INS -> HYXN + RIB  (cell)

178. R0265
   HYXN + PRPP -> PPi + IMP  (cell)

179. R0254
   ASP + GTP + IMP -> DCAMP + PI + GDP  (cell)

180. R0255
   DCAMP -> FUM + AMP  (cell)

181. R0593
   ARGSUCC <-> ARG + FUM  (cell)

182. R0494
   ARG + SUCCOA -> SUCARG + COA  (cell)

183. R0493
   SUCARG <-> 2 NH3 + CO2 + N2SORN  (cell)

184. R0495
   ARG -> CITR + NH3  (cell)

185. R0591
   CAP + ORN <-> CITR + PI  (cell)

186. R0592
   ATP + CITR + ASP <-> ARGSUCC + PPi + AMP  (cell)

187. R0507
   ARG -> AGM + CO2  (cell)

188. R0506
   AGM -> Urea + PTRC  (cell)

189. TRANS_ORNARGat
   ARG <-> ORN  (cell)

190. R0497
   ORN -> NH3 + PRO  (cell)

191. R0584
   P5C + NADPH <-> NADP + PRO  (cell)

192. R0505
   ORN -> CO2 + PTRC  (cell)

193. R0256
   NAD + IMP -> NADH + XMP  (cell)

194. R0234
   XMP -> XTSINE + PI  (cell)

195. R0309
   XTSINE -> XAN + RIB  (cell)

196. R0266
   XAN + PRPP -> XMP + PPi  (cell)

197. R0257
   ATP + GLN + XMP -> GLU + PPi + GMP + AMP  (cell)

198. R0362
   GLU -> CO2 + GABA  (cell)

199. R0151
   AKG + GABA -> SUCCSAL + GLU  (cell)

200. R0379
   GLU + PHP <-> a_3PSER + AKG  (cell)

201. R0420
   AKG + CYST <-> GLU + SFPYR  (cell)

202. R0394
   GLU + ASPSA -> AKG + DAMBUT  (cell)

203. R0421
   AKG + SFALA -> GLU + SFIPYR  (cell)

204. R0419
   MCPYR + GLU -> AKG + CYS  (cell)

205. R0428
   GLU + OIVAL <-> VAL + AKG  (cell)

206. R0434
   GLU + a_3MOP <-> AKG + ILE  (cell)

207. R0442
   a_4MOP + GLU <-> AKG + LEU  (cell)

208. R0462
   AKG + AMBUT <-> GLU + METHMASAL  (cell)

209. R0475
   GLU + SAOPIM <-> SDAPIM + AKG  (cell)

210. R0518
   IMACP + GLU <-> AKG + HISOLP  (cell)

211. R0542
   PHE + AKG <-> GLU + PHPYR  (cell)

212. AA_tyrB
   GLU + PHPYR <-> TYR + AKG  (cell)

213. R0588
   GLU + NAGLUS <-> NAORN + AKG  (cell)

214. R0599
   AKG + O2 + TAU -> SUCC + AMACAL + SO3 + CO2  (cell)

215. R0202
   3 NADPH + SO3 <-> H2S + 3 NADP + 4 Hxt  (cell)

216. R0403
   H2S + OSLHSER <-> SUCC + HCYS  (cell)

217. R0400
   MTHF + HCYS <-> THF + MET  (cell)

218. R0406
   ATP + MET -> SAM + PPi + PI  (cell)

219. Cofvit
   0.141 FAD + 0.149 NADP + 0.145 COA + 0.249 THF + 0.167 NAD + 0.243 FMN -> CAV  (cell)

220. R0381
   SER + THF <-> METTHF + GLY  (cell)

221. R0384
   LIPOYLPROTEIN + GLY -> CO2 + SAP  (cell)

222. R0383
   SAP + THF -> NH3 + METTHF + DHLIPOYLPROTEIN  (cell)

223. R0385
   NAD + DHLIPOYLPROTEIN -> NADH + LIPOYLPROTEIN  (cell)

224. R0190
   NH3 + NADH + METTHF + CO2 -> NAD + GLY + THF  (cell)

225. R0537
   a_4HPHEACCOA + GLY -> a_4HPHEACG + COA  (cell)

226. R0547
   a_4PHEACCOA + GLY -> COA + a_4PHEACG  (cell)

227. TRANS_GLYNa
   <-> Na + GLY  (cell)

228. TRANS_ALANa
   <-> ALA + Na  (cell)

229. R0136
   ALA + a_3OPPA <-> PYR + bALA  (cell)

230. R0425
   2 PYR -> ACLAC + CO2  (cell)

231. R0426
   NADPH + ACLAC <-> DHMVA + NADP  (cell)

232. R0427
   DHMVA -> OIVAL  (cell)

233. R0429
   NH3 + NADH + OIVAL -> VAL + NAD  (cell)

234. R0437
   ACCOA + OIVAL -> IPPMAL + COA  (cell)

235. R0438
   IPPMAL <-> a_2IPM  (cell)

236. R0439
   a_2IPM <-> a_3IPM  (cell)

237. R0440
   NAD + a_3IPM <-> NADH + OICAP  (cell)

238. R0441
   OICAP -> a_4MOP + CO2  (cell)

239. R0445
   NAD + LEU <-> a_4MOP + NADH + NH3  (cell)

240. R0448
   a_4MOP -> SMBDH + CO2  (cell)

241. R0449
   SMBDH + COA -> IVCOA  (cell)

242. R0450
   FAD + IVCOA -> FADH2 + MCTCOA  (cell)

243. R0451
   FAD + IVCOA <-> FADH2 + MCTCOA  (cell)

244. R0452
   HIVCOA <-> MCTCOA  (cell)

245. ADD2
   ATP + MCTCOA + CO2 -> ADP + MGLUCOA + PI  (cell)

246. ADD3
   MGLUCOA -> H3MCOA  (cell)

247. R0164
   H3MCOA -> AAC + ACCOA  (cell)

248. R0154
   NAD + HBUT <-> AAC + NADH  (cell)

249. R0415
   SER + ACCOA <-> ASER + COA  (cell)

250. R0416
   H2S + ASER -> AC + CYS  (cell)

251. R0414
   CYS -> H2S + NH3 + PYR  (cell)

252. R0431
   OBUT + PYR -> ABUT + CO2  (cell)

253. R0432
   ABUT + NADPH <-> NADP + DHMP  (cell)

254. R0433
   DHMP -> a_3MOP  (cell)

255. R0435
   NH3 + NADH + a_3MOP -> NAD + ILE  (cell)

256. ADD6
   NAD + a_3MOP + COA -> NADH + CO2 + a_2MBTCOA  (cell)

257. R0467
   O2 + a_2MBTCOA -> a_2MBECOA  (cell)

258. R0468
   FAD + a_2MBTCOA <-> FADH2 + a_2MBECOA  (cell)

259. R0469
   a_2MBECOA -> a_3H2MBCOA  (cell)

260. R0470
   NAD + a_3H2MBCOA <-> a_2MATACOA + NADH  (cell)

261. R0471
   a_2MATACOA + COA -> ACCOA + PPCOA  (cell)

262. R0484
   LYS + ACCOA <-> N6AL + COA  (cell)

263. R0585
   GLU + ACCOA -> NAGLU + COA  (cell)

264. R0586
   ATP + NAGLU -> ADP + NAGLUP  (cell)

265. R0587
   NADPH + NAGLUP <-> NADP + PI + NAGLUS  (cell)

266. R0642
   ACCOA + DTDP4ADDG -> DTDP4AADDG + COA  (cell)

267. R0130
   PPIP + COA <-> PPCOA + PI  (cell)

268. R0139
   PPCOA + ETFLA <-> RTFLA + PNCOA  (cell)

269. R0138
   HPCOA <-> PNCOA  (cell)

270. R0597
   FAD + PPCOA <-> FADH2 + PNCOA  (cell)

271. R0141
   PPADY + COA <-> PPCOA + AMP  (cell)

272. R0142
   PPADY + COA <-> PPCOA + AMP  (cell)

273. R0143
   ATP + PPCOA + CO2 -> ADP + MOPCOA + PI  (cell)

274. R0465
   a_3MOP -> S2MBDH + CO2  (cell)

275. R0466
   S2MBDH + COA -> a_2MBTCOA  (cell)

276. R0461
   ALA + METHMASAL <-> PYR + AMBUT  (cell)

277. R0472
   PYR + ASPSA -> DHDP  (cell)

278. R0473
   NADPH + DHDP -> NADP + TDHDP  (cell)

279. R0474
   TDHDP + SUCCOA -> COA + SAOPIM  (cell)

280. R0601
   CLLT + PYR <-> ALA + PPACAL  (cell)

281. R0623
   DALA <-> ALA  (cell)

282. R0730
   ALA + CHCOA <-> AONA + CO2 + COA  (cell)

283. R0731
   SAM + AONA <-> DANNA + SAMOB  (cell)

284. R0732
   ATP + DANNA + CO2 <-> ADP + PI + DTB  (cell)

285. R0733
   CYS + DTB -> ALA + BT  (cell)

286. R1078
   ALA + AKG <-> GLU + PYR  (cell)

287. R0582
   ATP + GLU -> ADP + GLUP  (cell)

288. R0583
   NADPH + GLUP -> NADP + GLUGSAL + PI  (cell)

289. R0489
   NAD + GLUGSAL -> NADH + GLU  (cell)

290. R0590
   NAORN + GLU -> NAGLU + ORN  (cell)

291. R0619
   CYALA + GLU -> rGLUCYA  (cell)

292. R0620
   GLU + CYALA -> rGLUAPP + CO2  (cell)

293. R0621
   DGLU <-> GLU  (cell)

294. R0693
   OHB + GLU <-> PHT + AKG  (cell)

295. R1095
   AVAL + AKG <-> GLRSAH + GLU  (cell)

296. R1096
   NAD + GLRSAH -> NADH + GLR  (cell)

297. R1097
   ATP + GLR + COA -> ADP + GCOA + PI  (cell)

298. R0481
   GDHLA + COA <-> GCOA  (cell)

299. R1023
   FAD + GCOA -> G1COA + FADH2 + CO2  (cell)

300. R0163
   G1COA <-> HGCOA  (cell)

301. R1024
   G1COA -> CO2 + CTCOA  (cell)

302. R0158
   NAD + C040COA <-> NADH + CTCOA  (cell)

303. R0159
   SHBCOA <-> CTCOA  (cell)

304. R0482
   CTCOA -> SHBCOA  (cell)

305. R0157
   SHBCOA <-> RHBCOA  (cell)

306. R0156
   RHBCOA -> PHB  (cell)

307. PHB_BSynth
   RHBHACOA <-> COA + PHB  (cell)

308. R1026
   NADP + RHBCOA -> AACCOA + NADPH  (cell)

309. R1025
   CTCOA -> RHBCOA  (cell)

310. R0744
   ATP + GLU + DHPT -> ADP + PI + DHF  (cell)

311. R0745
   NADPH + DHF -> NADP + THF  (cell)

312. R0750
   ATP + GLU + THF <-> ADP + PI + THFG  (cell)

313. R0942
   ATP + GLU + THFG <-> ADP + THFPG + PI  (cell)

314. R0747
   NADP + DHF <-> NADPH + FOL  (cell)

315. R0749
   NADPH + FOL -> NADP + THF  (cell)

316. R0761
   ATP + GLU + TGLU -> GTRNA + PPi + AMP  (cell)

317. R0762
   GTRNA + NADPH -> NADP + TGLU + GSA  (cell)

318. R0763
   GSA -> ALAV  (cell)

319. R0764
   2 ALAV -> PBG  (cell)

320. R0765
   4 PBG -> 4 NH3 + HMB  (cell)

321. R0766
   HMB -> UPRG  (cell)

322. R0767
   SAM + UPRG -> SAH + PC2  (cell)

323. R0768
   NAD + PC2 -> NADH + SHCL  (cell)

324. R0769
   SHCL -> SHEME  (cell)

325. R0776
   SAM + PC2 -> PC3A + SAH  (cell)

326. R0777
   PC3A + O2 -> PC3B  (cell)

327. R0778
   SAM + PC3B -> PC4 + SAH  (cell)

328. R0779
   PC4 + SAM -> PC5 + SAH  (cell)

329. R0780
   SAM + PC5 -> PC6A + AC + SAH  (cell)

330. R0781
   NADPH + PC6A -> NADP + PC6B  (cell)

331. R0782
   2 SAM + PC6B -> CO2 + PC8X + 2 SAH  (cell)

332. R0783
   PC8X -> HYGBYR  (cell)

333. R0784
   2 ATP + 2 GLN + HYGBYR -> 2 ADP + 2 GLU + HYGACDM + 2 PI  (cell)

334. R1104
   AKG + AMADIP <-> OAP + GLU  (cell)

335. R0480
   OAP -> GDHLA + CO2  (cell)

336. R0555
   NAD + OAP + COA -> GCOA + NADH + CO2  (cell)

337. R0785
   ATP + COBALT + HYGACDM -> ADP + COB2ACDM + PI  (cell)

338. R0786
   NADH + COB2ACDM -> NAD + COB1ACDM  (cell)

339. R0787
   ATP + COB1ACDM <-> ADCOBACD + PPPI  (cell)

340. R0788
   4 GLN + 4 ATP + ADCOBACD -> 4 ADP + ADCOHEX + 4 GLU + 4 PI  (cell)

341. R0789
   ADCOHEX + a_1APP2OL -> ADCOMN  (cell)

342. R0790
   ATP + ADCOMN -> ADP + ADCOMNP  (cell)

343. R0793
   ADCOMNP + GTP -> ADGCOMN + PPi  (cell)

344. R0794
   ADGCOMN + aRIBAZOLE -> GMP + VB12COZ  (cell)

345. R0273
   ATP + GMP <-> ADP + GDP  (cell)

346. R0283
   GMP -> GSN + PI  (cell)

347. R0311
   GSN -> RIB + GN  (cell)

348. R0264
   PRPP + GN -> PPi + GMP  (cell)

349. R0293
   PPi + GMP <-> PRPP + GN  (cell)

350. R0243
   ATP + R5P <-> PRPP + AMP  (cell)

351. R0244
   GLN + PRPP -> GLU + PPi + PRAM  (cell)

352. R0281
   PPi + AICAR <-> A4IZM + PRPP  (cell)

353. R0319
   OROA + PRPP <-> PPi + OMP  (cell)

354. R0320
   OMP -> UMP + CO2  (cell)

355. R0334
   URA + PRPP -> UMP + PPi  (cell)

356. R0512
   ATP + PRPP <-> PRBATP + PPi  (cell)

357. R0513
   PRBATP -> PPi + PRBAMP  (cell)

358. R0514
   PRBAMP -> PRFP  (cell)

359. R0515
   PRFP -> PRLP  (cell)

360. R0516
   PRLP + GLN -> GLU + DIG3P + AICAR  (cell)

361. R0517
   DIG3P -> IMACP  (cell)

362. R0710
   PRPP + QA -> PPi + CO2 + NACN  (cell)

363. R0689
   DMBZMZ + NACN -> PPARDBZ + NAC  (cell)

364. R0711
   PRPP + NAC <-> PPi + NACN  (cell)

365. R0712
   ATP + NACN -> NAAD + PPi  (cell)

366. R0717
   ATP + GLN + NAAD -> NAD + GLU + PPi + AMP  (cell)

367. R0713
   NACN -> NACD + PI  (cell)

368. R1089
   NADP + NAC -> NADPH + HNAC  (cell)

369. R1090
   O2 + 2 HNAC -> 2 DHPY + 2 CO2  (cell)

370. R1091
   DHPY + O2 -> NFM  (cell)

371. NNnicD
   NFM -> FORM + MALEM  (cell)

372. R0118
   NAD + FORM -> NADH + CO2  (cell)

373. R0953
   MALEM -> NH3 + MALE  (cell)

374. R1092
   MALE -> FUM  (cell)

375. R0690
   PPARDBZ -> aRIBAZOLE + PI  (cell)

376. TRANS_GSNr
   Hxt <-> GSN  (cell)

377. R0791
   ADCOMN + GTP -> ADCOMNP + GDP  (cell)

378. R0792
   ATP + ADCOHEX + D1AP2OP -> ADP + ADCOMNP + PI  (cell)

379. R0954
   2 COB2ACDM + FMN -> FMNH2 + 2 COB1ACDM  (cell)

380. R0770
   UPRG -> 4 CO2 + CPP  (cell)

381. R0771
   2 SAM + CPP -> PPHG + 2 DA + 2 CO2 + 2 MET  (cell)

382. R0294
   dAMP <-> DA + PI  (cell)

383. R0303
   DA <-> NH3 + DIN  (cell)

384. TRANS_DINr
   Hxt <-> DIN  (cell)

385. R0772
   O2 + CPP -> PPHG + 2 CO2  (cell)

386. R1098
   AKG + DLYS -> AMOHEX + DALA  (cell)

387. R1099
   AMOHEX <-> PIPD2CAR  (cell)

388. R1100
   NADPH + PIPD2CAR <-> NADP + PIPC  (cell)

389. R1101
   O2 + PIPC -> PIPD6CAR + H2O2  (cell)

390. R1102
   PIPD6CAR <-> AMADIPSAH  (cell)

391. R1103
   NAD + AMADIPSAH -> NADH + AMADIP  (cell)

392. R0192
   FAD + DALA -> NH3 + FADH + PYR  (cell)

393. TRANS_PYR
   Hxt <-> PYR  (cell)

394. R0624
   ATP + 2 DALA <-> ALAALA + ADP + PI  (cell)

395. R0694
   PHT -> a_4HLT + PI  (cell)

396. R0695
   a_4HLT -> PYRDX  (cell)

397. R0698
   ATP + PYRDX -> ADP + P5P  (cell)

398. R0700
   P5P + O2 -> PL5P + H2O2  (cell)

399. R0706
   PYRDX + O2 <-> PL + H2O2  (cell)

400. R0702
   PL + ATP -> ADP + PL5P  (cell)

401. R0707
   PL + NH3 + O2 <-> PDLA + H2O2  (cell)

402. R0704
   ATP + PDLA -> ADP + PDLA5P  (cell)

403. R0703
   PDLA5P + O2 -> NH3 + PL5P + H2O2  (cell)

404. R0696
   NAD + PHT -> NADH + CO2 + a_3A2OPP  (cell)

405. R0697
   DX5P + a_3A2OPP -> P5P + PI  (cell)

406. R0490
   GLUGSAL -> P5C  (cell)

407. R0488
   NAD + P5C -> NADH + GLU  (cell)

408. R0734
   ATP + BT <-> PPi + BT5AMP  (cell)

409. R0735
   APCARX + BT5AMP -> HLCARX + AMP  (cell)

410. R0602
   MCOBL + PPACAL -> HPPP + VB12  (cell)

411. m9
   IPP + HPPP -> HEPPP + PPi  (cell)

412. R0725
   CTP + CYS + a_4PPNTO -> CMP + PPi + a_4PPNCYS  (cell)

413. R0726
   a_4PPNCYS -> a_4PPNTE + CO2  (cell)

414. R0959
   TYR + ATP + DX5P + CYS -> ALA + PPi + a_4HBA + AMP + THZP + CO2  (cell)

415. R0678
   AHMPP + THZP -> PPi + THMP  (cell)

416. R0679
   ADP + THMP <-> ATP + THIAMIN  (cell)

417. R0680
   ATP + THMP <-> ADP + THMPP  (cell)

418. R0422
   ASER + THSUL -> AC + SSCYS  (cell)

419. R0424
   RTHIO + THSUL + ASER -> OTHIO + AC + SO3 + CYS  (cell)

420. R0332
   OTHIO + NADPH -> RTHIO + NADP  (cell)

421. R0201
   RTHIO + PAPS -> OTHIO + SO3 + PAP  (cell)

422. R1080
   PAP -> PI + AMP  (cell)

423. R0271
   ADP + RTHIO -> OTHIO + dADP  (cell)

424. R0272
   ATP + dADP <-> ADP + dATP  (cell)

425. R0278
   ATP + dAMP <-> ADP + dADP  (cell)

426. R0275
   RTHIO + GDP -> OTHIO + dGDP  (cell)

427. R0261
   ATP + dGMP <-> ADP + dGDP  (cell)

428. R0276
   ATP + dGDP <-> ADP + dGTP  (cell)

429. R0267
   dGTP -> DG + PPPI  (cell)

430. R0326
   RTHIO + CDP -> OTHIO + dCDP  (cell)

431. R0327
   ATP + dCDP <-> ADP + dCTP  (cell)

432. R0328
   dCTP -> NH3 + dUTP  (cell)

433. R0329
   dUTP -> dUMP + PPi  (cell)

434. R0336
   METTHF + dUMP -> DTMP + DHF  (cell)

435. R0350
   DTMP -> DT + PI  (cell)

436. R0337
   ATP + dUDP <-> ADP + dUTP  (cell)

437. R0333
   ATP + dCMP <-> ADP + dCDP  (cell)

438. R0338
   RTHIO + UDP -> OTHIO + dUDP  (cell)

439. R0411
   RTHIO + OAHSER + THSUL -> OTHIO + AC + SO3 + HCYS  (cell)

440. R0401
   MTHPG + HCYS -> THPG + MET  (cell)

441. R0611
   SELD + ASER -> SENCYS + AC  (cell)

442. R0604
   SENCYS + PPHSER -> SLCYSTH + PI  (cell)

443. R0607
   SLCYSTH -> NH3 + SENCYS + OBUT  (cell)

444. R0404
   OSLHSER <-> SUCC + NH3 + OBUT  (cell)

445. R0149
   SUCC + FAD -> FADH2 + FUM  (cell)

446. TRANS_SUCC
   Hxt <-> SUCC  (cell)

447. R0605
   ATHSER + SENCYS -> SLCYSTH + AC  (cell)

448. R0606
   SUCHSER + SENCYS -> SUCC + SLCYSTH  (cell)

449. ADD1
   NAD + a_4MOP + COA -> NADH + CO2 + IVCOA  (cell)

450. R0454
   OIVAL -> CO2 + S2MDH  (cell)

451. R0456
   COA + S2MDH -> MPPCOA  (cell)

452. R0457
   MPPCOA + O2 -> a_2MPECOA  (cell)

453. R0458
   FAD + MPPCOA <-> FADH2 + a_2MPECOA  (cell)

454. R0459
   a_2MPECOA -> HIBUTCOA  (cell)

455. ADD5
   HIBUTCOA -> HIBUT + COA  (cell)

456. R0444
   NAD + HIBUT -> NADH + METHMASAL  (cell)

457. R0144
   NAD + METHMASAL + COA -> NADH + PPCOA + CO2  (cell)

458. R0463
   NAD + METHMASAL -> NADH + METHYLMALONATE  (cell)

459. ADD4
   NAD + COA + OIVAL -> MPPCOA + NADH + CO2  (cell)

460. R0722
   METTHF + OIVAL -> AKP + THF  (cell)

461. R0723
   NADPH + AKP -> NADP + PANT  (cell)

462. R0724
   ATP + bALA + PANT -> PNTO + PPi + AMP  (cell)

463. m17
   ATP + PNTO -> ADP + a_4PPNTO  (cell)

464. R0595
   a_3URDPP <-> NH3 + bALA + CO2  (cell)

465. TRANS_Na1
   2 Hxt + Na ->  (cell)

466. TRANS_Na2
   3 Hxt + 2 Na ->  (cell)

467. R0753
   NADP + METTHF <-> NADPH + METHF  (cell)

468. R0754
   METHF <-> FTHF  (cell)

469. R0757
   FTHF -> FORM + THF  (cell)

470. R0759
   METHF + GAR -> FGAR + THF  (cell)

471. R0760
   METHF -> a_5FTHF  (cell)

472. R0755
   NADH + METTHF -> NAD + MTHF  (cell)

473. OXY_atpS
   ADP + 4 Hxt + PI <-> ATP  (cell)

474. TRANS_ADNr
   Hxt <-> ADN  (cell)

475. R0305
   ADN -> NH3 + INS  (cell)

476. TRANS_INSr
   Hxt <-> INS  (cell)

477. TRANS_CIT
   Hxt <-> CIT  (cell)

478. TRANS_DC
   Hxt -> DC  (cell)

479. TRANS_DG
   Hxt -> DG  (cell)

480. TRANS_DIN
   Hxt -> DIN  (cell)

481. TRANS_DT
   Hxt -> DT  (cell)

482. TRANS_DU
   Hxt -> DU  (cell)

483. TRANS_FUM
   Hxt -> FUM  (cell)

484. TRANS_GL3P
   Hxt <-> GL3P  (cell)

485. R0232
   Q + GL3P -> DHAP + QH2  (cell)

486. R0238
   DHAP + NADPH <-> NADP + GL3P  (cell)

487. R0239
   CDPDG + GL3P <-> PGP + CMP  (cell)

488. R0240
   PGP -> PG + PI  (cell)

489. Phospholipid
   0.074 CL + 0.306 PG + 0.944 PE -> PHOSPHOLIPID  (cell)

490. R0241
   PG + CDPDG -> CMP + CL  (cell)

491. R0242
   ACOA + GL3P -> COA + AGL3P  (cell)

492. R1077
   ACOA + AGL3P -> PA + COA  (cell)

493. R0235
   CTP + PA -> CDPDG + PPi  (cell)

494. R0236
   SER + CDPDG <-> CMP + PS  (cell)

495. R0237
   PS -> PE + CO2  (cell)

496. Y2
   0.046 C180ACP + AGL3P + 0.182 C120ACP + 0.067 C100ACP + 0.018 C140ACP + 0.587 C160ACP + 0.1 C181ACP -> PA + ACP  (cell)

497. Y1
   0.046 C180ACP + GL3P + 0.182 C120ACP + 0.067 C100ACP + 0.018 C140ACP + 0.587 C160ACP + 0.1 C181ACP -> ACP + AGL3P  (cell)

498. R0709
   DHAP + IMNASP -> PI + QA  (cell)

499. OXY_cyt1
   0.5 O2 + QH2 -> 2 Hxt + Q  (cell)

500. TRANS_GLUC
   Hxt -> GLUC  (cell)

501. PPP_R1
   FAD + GLUC <-> FADH2 + DHGL  (cell)

502. ED_gnuK
   ATP + GLUC -> ADP + D6PGC  (cell)

503. PPP_gnd
   NADP + D6PGC -> NADPH + CO2 + RL5P  (cell)

504. I116
   RL5P -> FORM + DB4P  (cell)

505. I108
   A6RP + DB4P -> D8RL + PI  (cell)

506. R0685
   2 D8RL -> A6RP + RIBFLAV  (cell)

507. R0686
   ATP + RIBFLAV -> ADP + FMN  (cell)

508. R0687
   ATP + FMN -> FAD + PPi  (cell)

509. R0688
   RIBFLAV -> DMBZMZ  (cell)

510. PPP_rpe
   RL5P <-> X5P  (cell)

511. R0185
   FALD + RL5P -> A3H6P  (cell)